Cardiolipin Biosynthesis CL(i-14:0/i-15:0/i-14:0/i-18:0) (SMP0062775, PW063730)

Organism: Homo sapiens
Category: Disease

Description:
Cardiolipin (CL) is an important component of the inner mitochondrial membrane where it constitutes about 20% of the total lipid composition. It is essential for the optimal function of numerous enzymes that are involved in mitochondrial energy metabolism. (Wikipedia) Cardiolipin biosynthesis occurs mainly in the mitochondria, but there also exists an alternative synthesis route for CDP-diacylglycerol that takes place in the endoplasmic reticulum. This second route may supplement this pathway. All membrane-localized enzymes are coloured dark green in the image. First, dihydroxyacetone phosphate (or glycerone phosphate) from glycolysis is used by the cytosolic enzyme glycerol-3-phosphate dehydrogenase [NAD(+)] to synthesize sn-glycerol 3-phosphate. Second, the mitochondrial outer membrane enzyme glycerol-3-phosphate acyltransferase esterifies an acyl-group to the sn-1 position of sn-glycerol 3-phosphate to form 1-acyl-sn-glycerol 3-phosphate (lysophosphatidic acid or LPA). Third, the enzyme 1-acyl-sn-glycerol-3-phosphate acyltransferase converts LPA into phosphatidic acid (PA or 1,2-diacyl-sn-glycerol 3-phosphate) by esterifying an acyl-group to the sn-2 position of the glycerol backbone. PA is then transferred to the inner mitochondrial membrane to continue cardiolipin synthesis. Fourth, magnesium-dependent phosphatidate cytidylyltransferase catalyzes the conversion of PA into CDP-diacylglycerol. Fifth, CDP-diacylglycerol--glycerol-3-phosphate 3-phosphatidyltransferase synthesizes phosphatidylglycerophosphate (PGP). Sixth, phosphatidylglycerophosphatase and protein-tyrosine phosphatase dephosphorylates PGP to form phosphatidylglycerol (PG). Last, cardiolipin synthase catalyzes the synthesis of cardiolipin by transferring a phosphatidyl group from a second CDP-diacylglycerol to PG. It requires a divalent metal cation cofactor. Newly synthesized cardiolipins undergo remodeling, a process carried out by the enzyme tafazzin. A mutated tafazzin gene disrupts this post-synthetic remodeling and causes Barth syndrome (BTHS), an X-linked human disease (PMID: 16973164). BTHS patients seem to lack acyl specificity and consequently, many potential cardiolipin species can exist (PMID: 16226238).

Proteins:
Phosphatidate cytidylyltransferase 2 (CDS2, O95674); Cardiolipin synthase (CRLS1, Q9UJA2); CDP-diacylglycerol--glycerol-3-phosphate 3-phosphatidyltransferase, mitochondrial (PGS1, Q32NB8); Glycerol-3-phosphate acyltransferase 1, mitochondrial (GPAM, Q9HCL2); Glycerol-3-phosphate dehydrogenase [NAD(+)], cytoplasmic (GPD1, P21695); Phosphatidylglycerophosphatase and protein-tyrosine phosphatase 1 (PTPMT1, Q8WUK0); 1-acyl-sn-glycerol-3-phosphate acyltransferase epsilon (AGPAT5, Q9NUQ2)

Metabolites:
CDP-DG(i-14:0/i-15:0); CDP-DG(i-14:0/i-18:0); CL(i-14:0/i-15:0/i-14:0/i-18:0); Coenzyme A; Cytidine monophosphate; Cytidine triphosphate; Dihydroxyacetone phosphate; Glycerol 3-phosphate; Hydrogen Ion; Isopentadecanoyl-CoA; Isotetradecanoyl-CoA; LPA(i-14:0/0:0); NAD; NADH; PA(i-14:0/i-15:0); PG(i-14:0/i-15:0); PGP(i-14:0/i-15:0); Phosphate; Pyrophosphate; Water

Steps:
1. NADH + Dihydroxyacetone phosphate + Hydrogen Ion => NAD + Glycerol 3-phosphate; enzyme: Glycerol-3-phosphate dehydrogenase [NAD(+)], cytoplasmic (GPD1)
2. Isotetradecanoyl-CoA + Glycerol 3-phosphate => Coenzyme A + LPA(i-14:0/0:0); enzyme: Glycerol-3-phosphate acyltransferase 1, mitochondrial (GPAM)
3. LPA(i-14:0/0:0) + Isopentadecanoyl-CoA => Coenzyme A + PA(i-14:0/i-15:0); enzyme: 1-acyl-sn-glycerol-3-phosphate acyltransferase epsilon (AGPAT5)
4. Cytidine triphosphate + PA(i-14:0/i-15:0) => CDP-DG(i-14:0/i-15:0) + Pyrophosphate; enzyme: Phosphatidate cytidylyltransferase 2 (CDS2); EC 2.7.7.41
5. CDP-DG(i-14:0/i-15:0) + Glycerol 3-phosphate => PGP(i-14:0/i-15:0) + Cytidine monophosphate; enzyme: CDP-diacylglycerol--glycerol-3-phosphate 3-phosphatidyltransferase, mitochondrial (PGS1); EC 2.7.8.5
6. PGP(i-14:0/i-15:0) + Water => PG(i-14:0/i-15:0) + Phosphate; enzyme: Phosphatidylglycerophosphatase and protein-tyrosine phosphatase 1 (PTPMT1)
7. CDP-DG(i-14:0/i-18:0) + PG(i-14:0/i-15:0) => Cytidine monophosphate + CL(i-14:0/i-15:0/i-14:0/i-18:0); enzyme: Cardiolipin synthase (CRLS1)

Linked pathways:
Glycolysis via Dihydroxyacetone phosphate

References:
PMID 16678169, PMID 21173190, PMID 22409430, PMID 18238778, PMID 16460752, PMID 24549054, PMID 7772607, PMID 14702039, PMID 17974005